model_PCC7942_SER_SOLARIS (yazid-hoblos/SOLARIS): Nucleotides
Organism: an organism or community that the file does not name
3 reactions and 4 genes.
The model file names no subsystems; reactions are grouped by the subsystem or pathway that their identifiers have in BiGG, VMH, KEGG or MetaCyc, so a group may be only a fragment of its pathway.

1. Sulfate adenylyltransferase (SADT), EC 2.7.7.4
   ATP + H+ + Sulfate => Adenosine 5'-phosphosulfate + Diphosphate  (cytosol)
   Genes: SYNPCC7942_RS01505

2. 3'-Phospho-5'-adenylyl sulfate 3'-phosphohydrolase (BPNT2), EC 3.1.3.7
   H2O + 3'-Phosphoadenylyl sulfate => Adenosine 5'-phosphosulfate + Phosphate  (cytosol)
   Genes: SYNPCC7942_RS00880 or SYNPCC7942_RS04960

3. ADPglucose diphosphatase (ADPGLC), EC 3.6.1.21, 3.6.1.13, 3.6.1.9
   ADPglucose + H2O => AMP + D-Glucose 1-phosphate + 2 H+  (cytosol)
   Genes: SYNPCC7942_RS11540

Genes: SYNPCC7942_RS01505, SYNPCC7942_RS00880, SYNPCC7942_RS04960, SYNPCC7942_RS11540